One subsystem of Path2Models BMID000000140554, a genome-scale metabolic model of Vibrio fischeri (strain MJ11): 47 reactions and 40 genes.
The model assigns no subsystems; reactions are grouped by the KEGG pathway of their KEGG reaction, so a group may be only a fragment of its pathway. Arrows are two-way because the pipeline did not curate directions.

1. L-Glutamate:ammonia ligase (ADP-forming), EC 6.3.1.2
   H(+) + L-glutamine zwitterion + ADP + phosphate <=> NH4(+) + ATP + L-glutamate  (intracellular)
   Genes: VFMJ11_0096 or VFMJ11_0423

2. L-glutamate:NAD+ oxidoreductase (deaminating), EC 1.4.1.2, 1.4.1.3, 1.4.1.4
   H2O + NAD(+) + L-glutamate <=> H(+) + NADH(2-) + NH4(+) + 2-oxoglutarate  (intracellular)
   Genes: VFMJ11_1362 or VFMJ11_2230 or VFMJ11_2231 or VFMJ11_A0319

3. N2-Acetyl-L-ornithine:2-oxoglutarate aminotransferase, EC 2.6.1.11
   2-oxoglutarate + N(2)-acetyl-L-ornithine zwitterion <=> 2-acetamido-5-oxopentanoate + L-glutamate  (intracellular)
   Genes: VFMJ11_2396

4. N-acetyl-L-glutamate-5-semialdehyde:NADP+ 5-oxidoreductase (phosphrylating), EC 1.2.1.38
   H(+) + N-acetyl-L-gamma-glutamyl phosphate(3-) + NADPH <=> 2-acetamido-5-oxopentanoate + NADP(+) + phosphate  (intracellular)
   Genes: VFMJ11_2418

5. (S)-1-pyrroline-5-carboxylate:NADP+ oxidoreductase, EC 1.5.1.12
   2 H2O + (S)-1-pyrroline-5-carboxylate + NADP(+) <=> H(+) + NADPH + L-glutamate  (intracellular)
   Genes: VFMJ11_A0958

6. L-Glutamine amidohydrolase, EC 1.4.1.13, 1.4.7.1, 3.5.1.2, 3.5.1.38, 4.3.3.6, 6.3.5.4, 6.3.5.5
   H2O + L-glutamine zwitterion <=> NH4(+) + L-glutamate  (intracellular)
   Genes: VFMJ11_0423 or VFMJ11_0096

7. (S)-1-pyrroline-5-carboxylate:NAD+ oxidoreductase, EC 1.5.1.-, 1.5.1.12
   2 H2O + (S)-1-pyrroline-5-carboxylate + NAD(+) <=> H(+) + NADH(2-) + L-glutamate  (intracellular)
   Genes: VFMJ11_A0958

8. acetyl-CoA:L-glutamate N-acetyltransferase, EC 2.1.4.1, 2.3.1.1
   H(+) + CoA + N-acetyl-L-glutamate(2-) <=> acetyl-CoA(4-) + L-glutamate  (intracellular)
   Genes: VFMJ11_0599 or VFMJ11_2415

9. acetyl-CoA:putrescine N-acetyltransferase, EC 2.3.1.57
   H(+) + N-acetylputrescinium + CoA <=> putrescine + acetyl-CoA(4-)  (intracellular)
   Genes: VFMJ11_A0424 or VFMJ11_A0700

10. Agmatine amidinohydrolase, EC 3.5.3.11
   H2O + agmatinium(2+) <=> urea + putrescine  (intracellular)
   Genes: VFMJ11_A0970

11. L-ornithine carboxy-lyase (putrescine-forming), EC 4.1.1.17
   H(+) + L-ornithinium(1+) <=> putrescine + CO(2)  (intracellular)
   Genes: VFMJ11_A1103

12. Urea amidohydrolase, EC 3.5.1.5
   2 H(+) + urea + H2O <=> CO(2) + 2 NH4(+)  (intracellular)
   Genes: VFMJ11_0691 or VFMJ11_0692 or VFMJ11_0693

13. ATP:carbamate phosphotransferase, EC 2.7.2.2
   2 H(+) + carbamoyl phosphate(2-) + ADP <=> CO(2) + NH4(+) + ATP  (intracellular)
   Genes: VFMJ11_A1243

14. L-arginine carboxy-lyase (agmatine-forming), EC 4.1.1.19
   H(+) + L-argininium(1+) <=> CO(2) + agmatinium(2+)  (intracellular)
   Genes: VFMJ11_A0971

15. N2-succinyl-L-arginine iminohydrolase (decarboxylating), EC 2.6.1.69, 3.5.3.23
   2 H(+) + N(2)-(3-carboxylatopropionyl)-L-arginine(1-) + 2 H2O <=> N(2)-succinyl-L-ornithinate(1-) + CO(2) + 2 NH4(+)  (intracellular)
   Genes: VFMJ11_A0979

16. Carbon-dioxide:ammonia ligase (ADP-forming,carbamate-phosphorylating), EC 6.3.4.16
   3 H(+) + carbamoyl phosphate(2-) + 2 ADP + phosphate <=> CO(2) + NH4(+) + H2O + 2 ATP  (intracellular)
   Genes: VFMJ11_A1243

17. N-Acetylputrescine:oxygen oxidoreductase(deaminating)(flavin-containing), EC 1.4.3.4
   H(+) + NH4(+) + 4-acetamidobutanal + hydrogen peroxide <=> H(+) + N-acetylputrescinium + H2O + dioxygen  (intracellular)
   Genes: VFMJ11_A1186

18. N-Acetylputrescine acetylhydrolase, EC 3.5.1.62
   putrescine + acetate <=> N-acetylputrescinium + H2O  (intracellular)
   Genes: VFMJ11_A0424 or VFMJ11_A0700

19. L-Arginine,NADPH:oxygen oxidoreductase (nitric-oxide-forming), EC 1.14.13.165, 1.14.13.39
   4 H2O + 2 L-citrulline zwitterion + 2 nitric oxide + 3 NADP(+) <=> H(+) + 4 dioxygen + 3 NADPH + 2 L-argininium(1+)  (intracellular)
   Genes: VFMJ11_0398

20. 2-(Nomega-L-arginino)succinate arginine-lyase (fumarate-forming), EC 4.3.2.1
   L-argininium(1+) + fumarate(2-) <=> (N(omega)-L-arginino)succinate(1-)  (intracellular)
   Genes: VFMJ11_2415

21. L-Citrulline:L-aspartate ligase (AMP-forming), EC 6.3.4.5
   H(+) + diphosphate(3-) + AMP + (N(omega)-L-arginino)succinate(1-) <=> L-citrulline zwitterion + ATP + L-aspartate(1-)  (intracellular)
   Genes: VFMJ11_2416

22. Carbamoyl-phosphate:L-ornithine carbamoyltransferase, EC 2.1.3.3
   H(+) + L-citrulline zwitterion + phosphate <=> L-ornithinium(1+) + carbamoyl phosphate(2-)  (intracellular)
   Genes: VFMJ11_0397

23. N2-Acetyl-L-ornithine amidohydrolase, EC 3.5.1.14, 3.5.1.16
   H2O + N(2)-acetyl-L-ornithine zwitterion <=> L-ornithinium(1+) + acetate  (intracellular)
   Genes: VFMJ11_2419

24. N2-Acetyl-L-ornithine:L-glutamate N-acetyltransferase, EC 2.3.1.35
   L-ornithinium(1+) + N-acetyl-L-glutamate(2-) <=> N(2)-acetyl-L-ornithine zwitterion + L-glutamate  (intracellular)
   Genes: VFMJ11_2419

25. L-erythro-4-hydroxyglutamate:2-oxoglutarate aminotransferase, EC 2.6.1.1, 2.6.1.23
   2-oxoglutarate + 4-hydroxy-L-glutamate(1-) <=> L-glutamate + D-4-hydroxy-2-oxoglutarate  (intracellular)
   Genes: VFMJ11_A0319

26. D-4-Hydroxy-2-oxoglutarate glyoxylate-lyase, EC 4.1.1.3, 4.1.2.14, 4.1.3.16
   pyruvate + glyoxylate <=> D-4-hydroxy-2-oxoglutarate  (intracellular)
   Genes: VFMJ11_0550 or VFMJ11_0551 or VFMJ11_0552 or VFMJ11_0088 or VFMJ11_A1082 or VFMJ11_A1106

27. D-Aspartate:2-oxoglutarate aminotransferase, EC 2.6.1.21
   4-hydroxy-L-glutamate(1-) + oxaloacetate <=> D-4-hydroxy-2-oxoglutarate + D-aspartate(1-)  (intracellular)
   Genes: VFMJ11_A0319

28. N-succinyl-L-glutamate amidohydrolase, EC 3.5.1.96
   succinate(2-) + L-glutamate <=> N-(3-carboxylatopropanoyl)-L-glutamate(3-) + H2O  (intracellular)
   Genes: VFMJ11_1321

29. N-succinyl-L-glutamate 5-semialdehyde:NAD+ oxidoreductase, EC 1.2.1.71
   2 H(+) + NADH(2-) + N-(3-carboxylatopropanoyl)-L-glutamate(3-) <=> N-succinyl-L-glutamic 5-semialdehyde(2-) + H2O + NAD(+)  (intracellular)
   Genes: VFMJ11_2394

30. L-Proline:NAD+ 5-oxidoreductase, EC 1.5.1.2, 1.5.99.8
   H(+) + H(+) + NADH(2-) + (S)-1-pyrroline-5-carboxylate <=> L-proline + NAD(+)  (intracellular)
   Genes: VFMJ11_0429 or VFMJ11_A0958

31. trans-4-Hydroxy-L-proline:NAD+ 5-oxidoreductase, EC 1.5.1.12, 1.5.1.2
   H(+) + H(+) + NADH(2-) + 1-pyrroline-3-hydroxy-5-carboxylate <=> NAD(+) + trans-4-hydroxy-L-proline zwitterion  (intracellular)
   Genes: VFMJ11_0429

32. trans-4-Hydroxy-L-proline:NADP+ 5-oxidoreductase, EC 1.5.1.12, 1.5.1.2
   H(+) + H(+) + NADPH + 1-pyrroline-3-hydroxy-5-carboxylate <=> NADP(+) + trans-4-hydroxy-L-proline zwitterion  (intracellular)
   Genes: VFMJ11_0429

33. trans-4-Hydroxy-L-proline:(acceptor) oxidoreductase, EC 1.5.-.-, 1.5.1.12, 1.5.99.8
   H(+) + FADH2 + 1-pyrroline-3-hydroxy-5-carboxylate <=> trans-4-hydroxy-L-proline zwitterion + FAD  (intracellular)
   Genes: VFMJ11_0429

34. L-Proline:NADP+ 5-oxidoreductase, EC 1.5.1.2
   2 H(+) + (S)-1-pyrroline-5-carboxylate + NADPH <=> L-proline + NADP(+)  (intracellular)
   Genes: VFMJ11_0429 or VFMJ11_A0958

35. L-1-Pyrroline-3-hydroxy-5-carboxylate:NADP+ oxidoreductase, EC 1.5.1.12
   2 H2O + NADP(+) + 1-pyrroline-3-hydroxy-5-carboxylate <=> H(+) + 4-hydroxy-L-glutamate(1-) + NADPH  (intracellular)
   Genes: VFMJ11_A0958

36. L-1-Pyrroline-3-hydroxy-5-carboxylate:NAD+ oxidoreductase, EC 1.5.1.-, 1.5.1.12
   2 H2O + NAD(+) + 1-pyrroline-3-hydroxy-5-carboxylate <=> H(+) + NADH(2-) + 4-hydroxy-L-glutamate(1-)  (intracellular)
   Genes: VFMJ11_A0958

37. L-erythro-4-Hydroxyglutamate:NAD+ oxidoreductase, EC 1.5.1.12, 1.5.99.8
   H2O + L-4-hydroxyglutamate semialdehyde + NAD(+) <=> 2 H(+) + NADH(2-) + 4-hydroxy-L-glutamate(1-)  (intracellular)
   Genes: VFMJ11_A0958

38. L-Glutamate 5-semialdehyde:NAD+ oxidoreductase, EC 1.5.1.12
   H2O + L-glutamic 5-semialdehyde zwitterion + NAD(+) <=> 2 H(+) + NADH(2-) + L-glutamate  (intracellular)
   Genes: VFMJ11_A0958

39. ATP:L-glutamate 5-phosphotransferase, EC 2.7.2.11
   ATP + L-glutamate <=> L-gamma-glutamyl phosphate(2-) + ADP  (intracellular)
   Genes: VFMJ11_0759

40. L-glutamate-5-semialdehyde:NADP+ 5-oxidoreductase (phosphorylating), EC 1.2.1.41
   H(+) + L-gamma-glutamyl phosphate(2-) + NADPH <=> L-glutamic 5-semialdehyde zwitterion + NADP(+) + phosphate  (intracellular)
   Genes: VFMJ11_0760

41. L-Glutamate:NADP+ oxidoreductase (deaminating), EC 1.4.1.13, 1.4.1.2, 1.4.1.3, 1.4.1.4
   H2O + NADP(+) + L-glutamate <=> H(+) + NH4(+) + 2-oxoglutarate + NADPH  (intracellular)
   Genes: VFMJ11_1362 or VFMJ11_2230 or VFMJ11_2231 or VFMJ11_A0319

42. L-Arginine iminohydrolase, EC 3.5.3.15, 3.5.3.6
   H2O + L-argininium(1+) <=> NH4(+) + L-citrulline zwitterion  (intracellular)
   Genes: VFMJ11_0398

43. N-acetyl-L-citrulline amidohydrolase, EC 3.5.1.16, 3.5.1.-
   H2O + N-acetyl-L-citrullinate <=> L-citrulline zwitterion + acetate  (intracellular)
   Genes: VFMJ11_2419

44. Creatinine iminohydrolase, EC 3.5.4.1, 3.5.4.21
   H(+) + creatinine + H2O <=> NH4(+) + N-methylhydantoin  (intracellular)
   Genes: VFMJ11_0533

45. L-proline:(acceptor) oxidoreductase, EC 1.5.99.8
   H(+) + AH2 + (S)-1-pyrroline-5-carboxylate <=> L-proline + an oxidized electron acceptor  (intracellular)
   Genes: VFMJ11_A0958 or VFMJ11_0429

46. succinyl-CoA:L-arginine N2-succinyltransferase, EC 2.3.1.109
   H(+) + CoA + N(2)-(3-carboxylatopropionyl)-L-arginine(1-) <=> L-argininium(1+) + succinyl-CoA(5-)  (intracellular)
   Genes: VFMJ11_2395

47. ATP:N-acetyl-L-glutamate 5-phosphotransferase, EC 2.7.2.8
   ATP + N-acetyl-L-glutamate(2-) <=> N-acetyl-L-gamma-glutamyl phosphate(3-) + ADP  (intracellular)
   Genes: VFMJ11_2417

Subsystem: Arginine and proline metabolism